One subsystem of Ltho_smetana (saranicolesousa/S4WC), a genome-scale metabolic model of an organism or community that the file does not name: 3 reactions and 3 genes.
The model file names no subsystems; reactions are grouped by the subsystem or pathway that their identifiers have in BiGG, VMH, KEGG or MetaCyc, so a group may be only a fragment of its pathway.

reaction | equation | compartment | EC | gene rule | PMID
D-Fructose 6-phosphate:D-glyceraldehyde-3-phosphate glycolaldehyde transferase (2.2.1.1) | D-erythrose 4-phosphate(2-) + D-xylulose 5-phosphate <=> beta-D-fructofuranose 6-phosphate(2-) + D-glyceraldehyde 3-phosphate(2-) | cytosol | 2.2.1.1 | XP_002554712.1 | -
sedoheptulose 1.7-bisphosphate D-glyceraldehyde-3-phosphate-lyase (4.1.2.13) | glycerone phosphate + D-erythrose 4-phosphate(2-) <=> sedoheptulose 1,7-bisphosphate(4-) | cytosol | 4.1.2.13 | XP_002553069.1 | -
Sedoheptulose 1.7-bisphosphate 1-phosphohydrolase (3.1.3.11|3.1.3.37) | H2O + sedoheptulose 1,7-bisphosphate(4-) => phosphate + sedoheptulose 7-phosphate(2-) | cytosol | 3.1.3.11, 3.1.3.37 | XP_002554479.1 | -

Subsystem: Carbon fixation in photosynthetic organisms